SGB_006 (petemeng/metagenomics-best-practices): thiamine diphosphate biosynthesis III (Staphylococcus)
Organism: an organism or community that the file does not name
3 reactions and 7 genes.

1. 2-methyl-4-amino-5-hydroxymethylpyrimidine-diphosphate:4-methyl-5-(2-phosphoethyl)-thiazole 2-methyl-4-aminopyridine-5-methenyltransferase, EC 2.5.1.3
   4-Methyl-5--2-phosphoethyl-thiazole + 4-Amino-2-methyl-5-diphosphomethylpyrimidine → PPi + Thiamine phosphate  (cytosol)
   Genes: SGB_006__k141_52907_1
   KEGG R03223; MetaNetX MNXR104908

2. thiamin monophosphate phosphohydrolase, EC 3.1.3.2, 3.1.3.1
   H2O + Thiamine phosphate → Phosphate + Thiamin  (cytosol)
   Genes: SGB_006__k141_14835_3 or SGB_006__k141_19966_2 or SGB_006__k141_22157_7 or SGB_006__k141_265_4 or SGB_006__k141_27809_3 or SGB_006__k141_33055_8
   KEGG R02135; MetaNetX MNXR104823

3. thiamine-phosphate diphosphorylase, EC 2.5.1.3
   H+ + 4-Amino-2-methyl-5-diphosphomethylpyrimidine + 2-(2-Carboxy-4-methylthiazol-5-yl)ethyl phosphate → PPi + CO2 + Thiamine phosphate  (cytosol)
   Genes: SGB_006__k141_52907_1

Genes: SGB_006__k141_14835_3, SGB_006__k141_19966_2, SGB_006__k141_22157_7, SGB_006__k141_265_4, SGB_006__k141_27809_3, SGB_006__k141_33055_8, SGB_006__k141_52907_1